AGORA2 Escherichia coli KTE218: Ascorbate and aldarate metabolism
Organism: Escherichia coli KTE218
8 reactions and 11 genes.

reaction | equation | compartment | EC | gene rule | PMID
2DDPENTHL: 2-Dehydro-3-deoxy-L-arabinonate hydro-lyase | 2-Dehydro-3-deoxy-L-pentonate -> 2,5-Dioxopentanoate + H2O | cytosol | 4.2.1.43 | A17A_RS09135 or WP_000048190.1 | -
ASCBPL: L-ascorbate 6-phosphate lactonase | L-ascorbate-6-phosphate + H2O -> 3-keto-L-gulonate-6-phosphate + H+ | cytosol | 3.1.1.- | A17A_RS20120 | -
GALCTD: galactarate dehydratase | D-Galactarate -> 5-Dehydro-4-deoxy-D-glucarate + H2O | cytosol | 4.2.1.42 | A17A_RS03755 or (WP_001226625.1 or A17A_RS00450) | -
GLCRAL: 5-dehydro-4-deoxyglucarate aldolase | 5-Dehydro-4-deoxy-D-glucarate -> 2-Hydroxy-3-oxopropanoate + Pyruvate | cytosol | 4.1.2.20 | A17A_RS03765 | -
2DH3DGLCA: 2-dehydro-3-deoxyglucarate aldolase (EC 4.1.2.20) | 2-Hydroxy-3-oxopropanoate + Pyruvate <-> 2-Dehydro-3-deoxy-D-glucarate | cytosol | 4.1.2.20 | A17A_RS03765 | -
GLCRD: glucarate dehydratase | D-glucarate(2-) -> 5-Dehydro-4-deoxy-D-glucarate + H2O | cytosol | 4.2.1.40 | A17A_RS05965 or WP_000098258.1 or WP_000211810.1 | -
GLCRHL: D-glucarate hydro-lyase | D-glucarate(2-) -> 2-Dehydro-3-deoxy-D-glucarate + H2O | cytosol | 4.2.1.40 | WP_000211810.1 or WP_000098258.1 or A17A_RS05965 | -
LGCN14LACH: L-Gulono-1,4-lactone lactonohydrolase | L-gulono-1,4-lactone + H2O <-> L-gulonate + H+ | cytosol | - | WP_000635528.1 | -